Degradation of aromatic compounds - Duganella zoogloeoides
KEGG pathway dzo01220
Organism: Duganella zoogloeoides (Prokaryotes > Bacteria > Betaproteobacteria > Duganella)
Projected from a reference pathway through KEGG orthologs, so not all of it need apply to this organism.
Class: Pathway map

Reactions
* 2-Oxo-2,3-dihydrofuran-5-acetate => 3-Oxoadipate. 2-Oxo-2,3-dihydrofuran-5-acetate + H2O <=> 3-Oxoadipate (R02991, EC 3.1.1.24). Catalysed by 3-oxoadipate enol-lactonase: SR858_08500.
* 3,4-Dihydroxybenzoate => 3-Carboxy-cis,cis-muconate. 3,4-Dihydroxybenzoate + Oxygen <=> 3-Carboxy-cis,cis-muconate (R01631, EC 1.13.11.3). Catalysed by protocatechuate 3,4-dioxygenase, alpha subunit: SR858_08510; protocatechuate 3,4-dioxygenase, beta subunit: pcaH (SR858_08515).
* 3-Carboxy-cis,cis-muconate => 2-Carboxy-2,5-dihydro-5-oxofuran-2-acetate. 2-Carboxy-2,5-dihydro-5-oxofuran-2-acetate <=> 3-Carboxy-cis,cis-muconate (R03307, EC 5.5.1.2). Catalysed by 3-carboxy-cis,cis-muconate cycloisomerase: pcaB (SR858_08505).
* 2-Carboxy-2,5-dihydro-5-oxofuran-2-acetate => 2-Oxo-2,3-dihydrofuran-5-acetate. 2-Carboxy-2,5-dihydro-5-oxofuran-2-acetate <=> 2-Oxo-2,3-dihydrofuran-5-acetate + CO2 (R03470, EC 4.1.1.44). Catalysed by 4-carboxymuconolactone decarboxylase: SR858_22865, SR858_23955.
* 4-Hydroxybenzoate => 3,4-Dihydroxybenzoate. 4-Hydroxybenzoate + Oxygen + NADPH + H+ <=> 3,4-Dihydroxybenzoate + NADP+ + H2O (R01298, EC 1.14.13.2). Catalysed by p-hydroxybenzoate 3-monooxygenase: SR858_08530.
* Phenol => 4-Hydroxybenzoate. 4-Hydroxybenzoate <=> Phenol + CO2 (R01238, EC 4.1.1.61). Catalysed by flavin prenyltransferase: SR858_26805.
* epsilon-Caprolactone => 6-Hydroxyhexanoic acid. epsilon-Caprolactone + H2O <=> 6-Hydroxyhexanoic acid (R03751, EC 3.1.1.17). Catalysed by gluconolactonase: SR858_27575.
* 1-Hydroxymethylnaphthalene => 1-Naphthaldehyde. 1-Hydroxymethylnaphthalene + NAD+ <=> 1-Naphthaldehyde + NADH + H+ (R06917, EC 1.1.1.1). Catalysed by S-(hydroxymethyl)glutathione dehydrogenase / alcohol dehydrogenase: SR858_02575, SR858_13470.
* (2-Naphthyl)methanol => 2-Naphthaldehyde. (2-Naphthyl)methanol + NAD+ <=> 2-Naphthaldehyde + NADH + H+ (R06927, EC 1.1.1.1). Catalysed by S-(hydroxymethyl)glutathione dehydrogenase / alcohol dehydrogenase: SR858_02575, SR858_13470.
